Lactobacillus crispatus strain UMNLC6 (Tjmoutinho/Lactobacillus): Peptidoglycan biosynthesis
Organism: Lactobacillus crispatus
7 reactions and 5 genes.
The model file names no subsystems; reactions are grouped by the subsystem or pathway that their identifiers have in BiGG, VMH, KEGG or MetaCyc, so a group may be only a fragment of its pathway.

1. UDP-N-acetylmuramoyl-L-alanyl-D-glutamate:L-lysine gamma-ligase (ADP-forming), EC 6.3.2.7
   ATP + L-Lysine + UDP-N-acetylmuramoyl-L-alanyl-D-glutamate <-> ADP + Phosphate + H+ + UDP-N-acetylmuramoyl-L-alanyl-D-glutamyl-L-lysine  (cytosol)
   Genes: 47770__SBML_DOTGSBML_DOT__peg_._997

2. Undecaprenyl-diphosphate phosphohydrolase, EC 3.6.1.27
   H2O + Bactoprenyl diphosphate -> Phosphate + 2 H+ + Undecaprenylphosphate  (cytosol)
   Genes: 47770__SBML_DOTGSBML_DOT__peg_._1912

3. UDPMurAc(oyl-L-Ala-D-gamma-Glu-L-Lys-D-Ala-D-Ala):undecaprenyl-phosphate phospho-N-acetylmuramoyl-pentapeptide-transferase, EC 2.7.8.13
   Undecaprenylphosphate + UDPMurAc(oyl-L-Ala-D-gamma-Glu-L-Lys-D-Ala-D-Ala) <-> UMP + MurAc(oyl-L-Ala-D-gamma-Glu-L-Lys-D-Ala-D-Ala)-diphospho- undecaprenol  (cytosol)
   Genes: 47770__SBML_DOTGSBML_DOT__peg_._1665

4. UDP-N-acetylmuramoyl-L-alanyl-gamma-D-glutamyl-meso-2,6-diaminopimeloyl-D-alanyl-D-alanine:undecaprenyl-phosphate phospho-N-acetylmuramoyl-pentapeptide-transferase, EC 2.7.8.13
   Undecaprenylphosphate + UDP-N-acetylmuramoyl-L-alanyl-D-glutamyl-6-carboxy-L-lysyl-D-alanyl- D-alanine <-> UMP + Undecaprenyl-diphospho-N-acetylmuramoyl-L-alanyl-D-glutamyl-meso-2-6-diaminopimeloyl-D-alanyl-D-alanine  (cytosol)
   Genes: 47770__SBML_DOTGSBML_DOT__peg_._1665

5. UDP-N-acetyl-D-glucosamine:undecaprenyl-diphospho-N-acetylmuramoyl-L-alanyl-gamma-D-glutamyl-meso-2,6-diaminopimeloyl-D-alanyl-D-alanine 4-beta-N-acetylglucosaminlytransferase, EC 2.4.1.227
   UDP-N-acetylglucosamine + Undecaprenyl-diphospho-N-acetylmuramoyl-L-alanyl-D-glutamyl-meso-2-6-diaminopimeloyl-D-alanyl-D-alanine <-> UDP + Undecaprenyl-diphospho-N-acetylmuramoyl--N-acetylglucosamine-L-ala-D-glu-meso-2-6-diaminopimeloyl-D-ala-D-ala  (cytosol)
   Genes: 47770__SBML_DOTGSBML_DOT__peg_._1663

6. UDP-N-acetyl-D-glucosamine:N-acetyl-alpha-D-muramyl(oyl-L-Ala-gamma-D-Glu-L-Lys-D-Ala-D-Ala)-diphosphoundecaprenol 4-beta-N-acetylglucosaminlytransferase, EC 2.4.1.227
   UDP-N-acetylglucosamine + MurAc(oyl-L-Ala-D-gamma-Glu-L-Lys-D-Ala-D-Ala)-diphospho- undecaprenol <-> UDP + Undecaprenyl-diphospho-N-acetylmuramoyl-(N-acetylglucosamine)-L-alanyl-gamma-D-glutamyl-L-lysyl-D-alanyl-D-alanine  (cytosol)
   Genes: 47770__SBML_DOTGSBML_DOT__peg_._1663

7. Undecaprenyl-diphospho-N-acetylmuramoyl-(N-acetylglucosamine)-L-alanyl-gamma-D-glutamyl-L-lysyl-D-alanyl-D-alanine:ammonia ligase (ADP-forming), EC 6.3.5.-
   ATP + NH3 + Undecaprenyl-diphospho-N-acetylmuramoyl-(N-acetylglucosamine)-L-alanyl-gamma-D-glutamyl-L-lysyl-D-alanyl-D-alanine -> ADP + Phosphate + H+ + Undecaprenyl-diphospho-N-acetylmuramoyl-(N-acetylglucosamine)-L-alanyl-D-isoglutaminyl-L-lysyl-D-alanyl-D-alanine  (cytosol)
   Genes: 47770__SBML_DOTGSBML_DOT__peg_._1003

Genes: 47770__SBML_DOTGSBML_DOT__peg_._1663, 47770__SBML_DOTGSBML_DOT__peg_._1665, 47770__SBML_DOTGSBML_DOT__peg_._997, 47770__SBML_DOTGSBML_DOT__peg_._1003, 47770__SBML_DOTGSBML_DOT__peg_._1912